ModelinRefCondition_sqdg184_6_9_12_15_c (bgoli/cbmpy-dev): Glycolysis / Gluconeogenesis
Organism: an organism or community that the file does not name
22 reactions.
The model file names no subsystems; reactions are grouped by the subsystem or pathway that their identifiers have in BiGG, VMH, KEGG or MetaCyc, so a group may be only a fragment of its pathway.

1. Glucokinase (GLUK_syn)
   ATP + D-Glucose -> ADP + H+ + D-Glucose 6-phosphate  (cytosol)

2. enolase (ENO), EC 4.2.1.11
   D-Glycerate 2-phosphate <-> H2O + Phosphoenolpyruvate  (cytosol)

3. pyruvate kinase (PYK), EC 2.7.1.40
   ADP + H+ + Phosphoenolpyruvate -> ATP + Pyruvate  (cytosol)

4. pyruvate dehydrogenase (PDH), EC 1.2.1, 1.2.1.51, 1.2.4.1
   NAD+ + CoA + Pyruvate -> NADH + CO2 + Acetyl-CoA  (cytosol)

5. phosphoenolpyruvate synthase (PPS), EC 2.7.9.2
   ATP + H2O + Pyruvate -> 2 H+ + Phosphate + AMP + Phosphoenolpyruvate  (cytosol)

6. Pyruvate-ferredoxin oxidoreductase (POR_syn), EC 1.2.7.1, 1.2.7.11
   CoA + Pyruvate + 2 Oxidized ferredoxin -> H+ + CO2 + Acetyl-CoA + 2 Reduced ferredoxin  (cytosol)

7. phosphoglycerate mutase (PGM), EC 5.4.2.1, 5.4.2.11, 5.4.2.12
   D-Glycerate 2-phosphate <-> 3-Phospho-D-glycerate  (cytosol)

8. phosphoglycerate kinase (PGK), EC 2.7.2.3
   ATP + 3-Phospho-D-glycerate <-> ADP + 3-Phospho-D-glyceroyl phosphate  (cytosol)

9. glyceraldehyde-3-phosphate dehydrogenase (NAD(P)+) (phosphorylating) (GAPDi_nadp), EC 1.2.1.13, 1.2.1.59
   H+ + NADPH + 3-Phospho-D-glyceroyl phosphate -> NADP+ + Phosphate + Glyceraldehyde 3-phosphate  (cytosol)

10. triose-phosphate isomerase (TPI), EC 5.3.1.1
   Dihydroxyacetone phosphate <-> Glyceraldehyde 3-phosphate  (cytosol)

11. fructose-bisphosphate aldolase (FBA), EC 4.1.2.13
   D-Fructose 1,6-bisphosphate <-> Glyceraldehyde 3-phosphate + Dihydroxyacetone phosphate  (cytosol)

12. Diphosphoglyceromutase (DPGM), EC 5.4.2.4
   3-Phospho-D-glyceroyl phosphate <-> H+ + 2,3-Disphospho-D-glycerate  (cytosol)

13. hexokinase (D-glucose_ATP) (HEX1), EC 2.7.1.1, 2.7.1.2
   ATP + D-Glucose -> ADP + D-Glucose 6-phosphate + H+  (cytosol)

14. Glucose-6-phosphate isomerase (PGI), EC 5.3.1.9
   D-Glucose 6-phosphate <-> D-Fructose 6-phosphate  (cytosol)

15. Phosphofructokinase (PFK), EC 2.7.1.11
   ATP + D-Fructose 6-phosphate -> ADP + H+ + D-Fructose 1,6-bisphosphate  (cytosol)

16. fructose-bisphosphatase (FBP), EC 3.1.3.11
   H2O + D-Fructose 1,6-bisphosphate -> Phosphate + D-Fructose 6-phosphate  (cytosol)

17. alcohol dehydrogenase (ethanol, NADP) (ALCD2y), EC 1.1.1.1, 1.1.1.184, 1.1.1.2
   NADP+ + Ethanol <-> H+ + NADPH + Acetaldehyde  (cytosol)

18. glycogen phosphorylase (GLCP)
   Phosphate + Glycogen -> D-Glucose 1-phosphate  (cytosol)

19. glucose-1-phosphate adenylyltransferase (GLGC), EC 2.7.7.27
   ATP + H+ + D-Glucose 1-phosphate -> Diphosphate + ADPglucose  (cytosol)

20. glycogen synthase (ADPGlc) (GLCS1), EC 2.4.1.21
   ADPglucose -> ADP + H+ + Glycogen  (cytosol)

21. 1,4-alpha-glucan branching enzyme (glycogen -> bglycogen) (GLBRAN2), EC 2.4.1.18
   Glycogen -> branching glycogen  (cytosol)

22. glycogen phosphorylase (GLCP2), EC 2.4.1.1
   Phosphate + branching glycogen -> D-Glucose 1-phosphate  (cytosol)